# Cardiolipin Biosynthesis CL(i-12:0/i-20:0/i-24:0/i-17:0) (SMP0053964, PW054872)

Organism: Homo sapiens
Category: Disease

## Summary
Cardiolipin (CL) is an important component of the inner mitochondrial membrane where it constitutes about 20% of the total lipid composition. It is essential for the optimal function of numerous enzymes that are involved in mitochondrial energy metabolism. (Wikipedia) Cardiolipin biosynthesis occurs mainly in the mitochondria, but there also exists an alternative synthesis route for CDP-diacylglycerol that takes place in the endoplasmic reticulum. This second route may supplement this pathway. All membrane-localized enzymes are coloured dark green in the image. First, dihydroxyacetone phosphate (or glycerone phosphate) from glycolysis is used by the cytosolic enzyme glycerol-3-phosphate dehydrogenase [NAD(+)] to synthesize sn-glycerol 3-phosphate. Second, the mitochondrial outer membrane enzyme glycerol-3-phosphate acyltransferase esterifies an acyl-group to the sn-1 position of sn-glycerol 3-phosphate to form 1-acyl-sn-glycerol 3-phosphate (lysophosphatidic acid or LPA). Third, the enzyme 1-acyl-sn-glycerol-3-phosphate acyltransferase converts LPA into phosphatidic acid (PA or 1,2-diacyl-sn-glycerol 3-phosphate) by esterifying an acyl-group to the sn-2 position of the glycerol backbone. PA is then transferred to the inner mitochondrial membrane to continue cardiolipin synthesis. Fourth, magnesium-dependent phosphatidate cytidylyltransferase catalyzes the conversion of PA into CDP-diacylglycerol. Fifth, CDP-diacylglycerol--glycerol-3-phosphate 3-phosphatidyltransferase synthesizes phosphatidylglycerophosphate (PGP). Sixth, phosphatidylglycerophosphatase and protein-tyrosine phosphatase dephosphorylates PGP to form phosphatidylglycerol (PG). Last, cardiolipin synthase catalyzes the synthesis of cardiolipin by transferring a phosphatidyl group from a second CDP-diacylglycerol to PG. It requires a divalent metal cation cofactor. Newly synthesized cardiolipins undergo remodeling, a process carried out by the enzyme tafazzin. A mutated tafazzin gene disrupts this post-synthetic remodeling and causes Barth syndrome (BTHS), an X-linked human disease (PMID: 16973164). BTHS patients seem to lack acyl specificity and consequently, many potential cardiolipin species can exist (PMID: 16226238).

## Steps
1. NADH + Dihydroxyacetone phosphate + Hydrogen Ion => NAD + Glycerol 3-phosphate; catalyst: Glycerol-3-phosphate dehydrogenase [NAD(+)], cytoplasmic (GPD1)
2. Isododecanoyl-CoA + Glycerol 3-phosphate => Coenzyme A + LPA(i-12:0/0:0); catalyst: Glycerol-3-phosphate acyltransferase 1, mitochondrial (GPAM)
3. LPA(i-12:0/0:0) + Isoeicosanoyl-CoA => Coenzyme A + PA(i-12:0/i-20:0); catalyst: 1-acyl-sn-glycerol-3-phosphate acyltransferase epsilon (AGPAT5)
4. Cytidine triphosphate + PA(i-12:0/i-20:0) => CDP-DG(i-12:0/i-20:0) + Pyrophosphate; catalyst: Phosphatidate cytidylyltransferase 2 (CDS2); EC 2.7.7.41
5. CDP-DG(i-12:0/i-20:0) + Glycerol 3-phosphate => Cytidine monophosphate + PGP(i-12:0/i-20:0); catalyst: CDP-diacylglycerol--glycerol-3-phosphate 3-phosphatidyltransferase, mitochondrial (PGS1); EC 2.7.8.5
6. Water + PGP(i-12:0/i-20:0) => Phosphate + PG(i-12:0/i-20:0); catalyst: Phosphatidylglycerophosphatase and protein-tyrosine phosphatase 1 (PTPMT1)
7. CDP-DG(i-24:0/i-17:0) + PG(i-12:0/i-20:0) => Cytidine monophosphate + CL(i-12:0/i-20:0/i-24:0/i-17:0); catalyst: Cardiolipin synthase (CRLS1)

## Linked pathways
Glycolysis via Dihydroxyacetone phosphate

## Proteins
Phosphatidate cytidylyltransferase 2 (CDS2, O95674); Cardiolipin synthase (CRLS1, Q9UJA2); CDP-diacylglycerol--glycerol-3-phosphate 3-phosphatidyltransferase, mitochondrial (PGS1, Q32NB8); Glycerol-3-phosphate acyltransferase 1, mitochondrial (GPAM, Q9HCL2); Glycerol-3-phosphate dehydrogenase [NAD(+)], cytoplasmic (GPD1, P21695); Phosphatidylglycerophosphatase and protein-tyrosine phosphatase 1 (PTPMT1, Q8WUK0); 1-acyl-sn-glycerol-3-phosphate acyltransferase epsilon (AGPAT5, Q9NUQ2)

## Metabolites
CDP-DG(i-12:0/i-20:0); CDP-DG(i-24:0/i-17:0); CL(i-12:0/i-20:0/i-24:0/i-17:0); Coenzyme A; Cytidine monophosphate; Cytidine triphosphate; Dihydroxyacetone phosphate; Glycerol 3-phosphate; Hydrogen Ion; Isododecanoyl-CoA; Isoeicosanoyl-CoA; LPA(i-12:0/0:0); NAD; NADH; PA(i-12:0/i-20:0); PG(i-12:0/i-20:0); PGP(i-12:0/i-20:0); Phosphate; Pyrophosphate; Water

## References
PMID 16678169, PMID 21173190, PMID 22409430, PMID 18238778, PMID 16460752, PMID 24549054, PMID 7772607, PMID 14702039, PMID 17974005